GDP-mannose biosynthesis in an organism or community that the file does not name
Subsystem of filtered-Reactions.tbl (DriesClose/Validation-PaRMMoSaHN), a genome-scale metabolic model of an organism or community that the file does not name. It holds 4 reactions and 2 genes.

reaction | equation | compartment | EC | gene rule | PMID
D-glucose-6-phosphate aldose-ketose-isomerase | D-glucose-6-phosphate <=> D-fructose-6-phosphate | cytosol | 5.3.1.9 | OCPOBL_16605 or OCPOBL_20340 | -
beta-D-Glucose 6-phosphate ketol-isomerase | beta-D-Glucose 6-phosphate <=> D-fructose-6-phosphate | cytosol | 5.3.1.9 | OCPOBL_16605 or OCPOBL_20340 | -
alpha-D-Glucose 6-phosphate ketol-isomerase | D-glucose-6-phosphate <=> beta-D-Glucose 6-phosphate | cytosol | 5.3.1.9 | OCPOBL_16605 or OCPOBL_20340 | -
alpha-D-Glucose 6-phosphate ketol-isomerase | 6-O-phosphonato-alpha-D-glucopyranose <=> 6-O-phosphonato-beta-D-fructofuranose | cytosol | 5.3.1.9 | OCPOBL_16605 or OCPOBL_20340 | -